One subsystem of Bifidobacterium longum infantis ATCC 15697 (SysBioengLab/iLR578), a genome-scale metabolic model of Bifidobacterium longum subsp. infantis: 38 reactions and 4 genes.

1. 3-oxoacyl-[acyl-carrier-protein] reductase (n-C10:0), EC 1.1.1.100
   3-Oxodecanoyl-[acyl-carrier protein] + H+ + NADPH <-> (R)-3-Hydroxydecanoyl-[acyl-carrier protein] + NADP+  (cytosol)
   Genes: Blon_0148

2. 10-methyl-3-oxo-undecanoyl-ACPNADP+ oxidoreductase, EC 1.1.1.100
   10-methyl-3-oxo-undecanoyl-ACP + H+ + NADPH <-> 10-methyl-3-hydroxy-undecanoyl-ACP + NADP+  (cytosol)
   Genes: Blon_0148

3. 10-methyl-3-oxo-dodecanoyl-ACPNADP+ oxidoreductase, EC 1.1.1.100
   10-methyl-3-oxo-dodecanoyl-ACP + H+ + NADPH <-> 10-methyl-3-hydroxy-dodecanoyl-ACP + NADP+  (cytosol)
   Genes: Blon_0148

4. 11-methyl-3-oxo-dodecanoyl-ACPNADP+ oxidoreductase, EC 1.1.1.100
   11-methyl-3-oxo-dodecanoyl-ACP + H+ + NADPH <-> 11-methyl-3-hydroxy-dodecanoyl-ACP + NADP+  (cytosol)
   Genes: Blon_0148

5. 3-oxoacyl-[acyl-carrier-protein] reductase (n-C12:0), EC 1.1.1.100
   3-Oxododecanoyl-[acyl-carrier protein] + H+ + NADPH <-> (R)-3-Hydroxydodecanoyl-[acyl-carrier protein] + NADP+  (cytosol)
   Genes: Blon_0148

6. 12-methyl-3-oxo-tridecanoyl-ACPNADP+ oxidoreductase, EC 1.1.1.100
   12-methyl-3-oxo-tridecanoyl-ACP + H+ + NADPH <-> 12-methyl-3-hydroxy-tridecanoyl-ACP + NADP+  (cytosol)
   Genes: Blon_0148

7. 12-methyl-3-oxo-tetra-decanoyl-ACPNADP+ oxidoreductase, EC 1.1.1.100
   12-methyl-3-oxo-tetra-decanoyl-ACP + H+ + NADPH <-> 12-methyl-3-hydroxy-tetra-decanoyl-ACP + NADP+  (cytosol)
   Genes: Blon_0148

8. 13-methyl-3-oxo-tetra-decanoyl-ACPNADP+ oxidoreductase, EC 1.1.1.100
   13-methyl-3-oxo-tetra-decanoyl-ACP + H+ + NADPH <-> 13-methyl-3-hydroxy-tetra-decanoyl-ACP + NADP+  (cytosol)
   Genes: Blon_0148

9. 3-oxoacyl-[acyl-carrier-protein] reductase (n-C14:0), EC 1.1.1.100
   3-Oxotetradecanoyl-[acyl-carrier protein] + H+ + NADPH <-> (R)-3-Hydroxytetradecanoyl-[acyl-carrier protein] + NADP+  (cytosol)
   Genes: Blon_0148

10. 14-methyl-3-oxo-pentadecanoyl-ACPNADP+ oxidoreductase, EC 1.1.1.100
   14-methyl-3-oxo-pentadecanoyl-ACP + H+ + NADPH <-> 14-methyl-3-hydroxy-pentadecanoyl-ACP + NADP+  (cytosol)
   Genes: Blon_0148

11. 14-methyl-3-oxo-hexa-decanoyl-ACPNADP+ oxidoreductase, EC 1.1.1.100
   14-methyl-3-oxo-hexa-decanoyl-ACP + H+ + NADPH <-> 14-methyl-3-hydroxy-hexa-decanoyl-ACP + NADP+  (cytosol)
   Genes: Blon_0148

12. 15-methyl-3-oxo-hexa-decanoyl-ACPNADP+ oxidoreductase, EC 1.1.1.100
   15-methyl-3-oxo-hexa-decanoyl-ACP + H+ + NADPH <-> 15-methyl-3-hydroxy-hexa-decanoyl-ACP + NADP+  (cytosol)
   Genes: Blon_0148

13. 3-oxoacyl-[acyl-carrier-protein] reductase (n-C16:0), EC 1.1.1.100
   3-Oxohexadecanoyl-[acyl-carrier protein] + H+ + NADPH <-> R-3-hydroxypalmitoyl-[acyl-carrier protein] + NADP+  (cytosol)
   Genes: Blon_0148

14. 3-oxoacyl-[acyl-carrier-protein] reductase (n-C18:0), EC 1.1.1.100
   3-Oxooctadecanoyl-[acyl-carrier protein] + H+ + NADPH <-> (R)-3-Hydroxyoctadecanoyl-[acyl-carrier protein] + NADP+  (cytosol)
   Genes: Blon_0148

15. 3-oxoacyl-[acyl-carrier-protein] reductase (n-C4:0), EC 1.1.1.100
   Acetoacetyl-ACP + H+ + NADPH <-> (3R)-3-Hydroxyacyl-[acyl-carrier protein] + NADP+  (cytosol)
   Genes: Blon_0148

16. 4-methyl-3-oxo-pentanoyl-ACPNADP+ oxidoreductase, EC 1.1.1.100
   4-methyl-3-oxo-pentanoyl-ACP + H+ + NADPH <-> 4-methyl-3-hydroxy-pentanoyl-ACP + NADP+  (cytosol)
   Genes: Blon_0148

17. 4-methyl-3-oxo-hexanoyl-ACPNADP+ oxidoreductase, EC 1.1.1.100
   4-methyl-3-oxo-hexanoyl-ACP + H+ + NADPH <-> 4-methyl-3-hydroxy-hexanoyl-ACP + NADP+  (cytosol)
   Genes: Blon_0148

18. 5-methyl-3-oxo-hexanoyl-ACPNADP+ oxidoreductase, EC 1.1.1.100
   5-methyl-3-oxo-hexanoyl-ACP + H+ + NADPH <-> 5-methyl-3-hydroxy-hexanoyl-ACP + NADP+  (cytosol)
   Genes: Blon_0148

19. 3-oxoacyl-[acyl-carrier-protein] reductase (n-C6:0), EC 1.1.1.100
   3-Oxohexanoyl-[acyl-carrier protein] + H+ + NADPH <-> (R)-3-Hydroxyhexanoyl-[acyl-carrier protein] + NADP+  (cytosol)
   Genes: Blon_0148

20. 6-methyl-3-oxo-heptanoyl-ACPNADP+ oxidoreductase, EC 1.1.1.100
   6-methyl-3-oxo-heptanoyl-ACP + H+ + NADPH <-> 6-methyl-3-hydroxy-heptanoyl-ACP + NADP+  (cytosol)
   Genes: Blon_0148

21. 6-methyl-3-oxo-octanoyl-ACPNADP+ oxidoreductase, EC 1.1.1.100
   6-methyl-3-oxo-octanoyl-ACP + H+ + NADPH <-> 6-methyl-3-hydroxy-octanoyl-ACP + NADP+  (cytosol)
   Genes: Blon_0148

22. 7-methyl-3-oxo-octanoyl-ACPNADP+ oxidoreductase, EC 1.1.1.100
   7-methyl-3-oxo-octanoyl-ACP + H+ + NADPH <-> 7-methyl-3-hydroxy-octanoyl-ACP + NADP+  (cytosol)
   Genes: Blon_0148

23. 3-oxoacyl-[acyl-carrier-protein] reductase (n-C8:0), EC 1.1.1.100
   3-Oxooctanoyl-[acyl-carrier protein] + H+ + NADPH <-> (R)-3-Hydroxyoctanoyl-[acyl-carrier protein] + NADP+  (cytosol)
   Genes: Blon_0148

24. 8-methyl-3-oxo-decanoyl-ACPNADP+ oxidoreductase, EC 1.1.1.100
   8-methyl-3-oxo-decanoyl-ACP + H+ + NADPH <-> 8-methyl-3-hydroxy-decanoyl-ACP + NADP+  (cytosol)
   Genes: Blon_0148

25. 8-methyl-3-oxo-nonanoyl-ACPNADP+ oxidoreductase, EC 1.1.1.100
   8-methyl-3-oxo-nonanoyl-ACP + H+ + NADPH <-> 8-methyl-3-hydroxy-nonanoyl-ACP + NADP+  (cytosol)
   Genes: Blon_0148

26. 9-methyl-3-oxo-decanoyl-ACPNADP+ oxidoreductase, EC 1.1.1.100
   9-methyl-3-oxo-decanoyl-ACP + H+ + NADPH <-> 9-methyl-3-hydroxy-decanoyl-ACP + NADP+  (cytosol)
   Genes: Blon_0148

27. acyl-[acyl-carrier-protein] synthetase  (n-C12:0), EC 6.2.1.20
   acyl carrier protein + ATP + laurate -> AMP + Dodecanoyl-ACP (n-C12:0ACP) + Diphosphate  (cytosol)

28. fatty-acid--CoA ligase (tetradecanoate)
   ATP + CoA + tetradecanoate (n-C14:0) <-> AMP + Diphosphate + Tetradecanoyl-CoA (n-C14:0CoA)  (cytosol)
   Genes: Blon_1054 or Blon_0427 or Blon_0607

29. fatty-acid--CoA ligase (hexadecanoate), EC 6.2.1.3
   ATP + CoA + Hexadecanoate (n-C16:0) <-> AMP + Palmitoyl-CoA (n-C16:0CoA) + Diphosphate  (cytosol)
   Genes: Blon_1054 or Blon_0427 or Blon_0607

30. Fatty-Acid- Coenzyme A Ligase (Hexadecenoate)
   ATP + CoA + Hexadecenoate (n-C16:1) <-> AMP + Hexadecenoyl-CoA (n-C16:1CoA) + Diphosphate  (cytosol)
   Genes: Blon_1054 or Blon_0427 or Blon_0607

31. fatty-acid--CoA ligase (octadecanoate), EC 6.2.1.3
   ATP + CoA + octadecanoate (n-C18:0) <-> AMP + Diphosphate + Stearoyl-CoA (n-C18:0CoA)  (cytosol)
   Genes: Blon_1054 or Blon_0427 or Blon_0607

32. fatty-acid--CoA ligase (octadecenoate)
   ATP + CoA + octadecenoate (n-C18:1) <-> AMP + Octadecenoyl-CoA (n-C18:1CoA) + Diphosphate  (cytosol)
   Genes: Blon_1054 or Blon_0427 or Blon_0607

33. fatty-acid--CoA ligase (ANTEISO15), EC 6.2.1.3
   ATP + CoA + Fatty acid (Anteiso-C15:0) <-> fa4coa,Anteiso-C15:0 CoA Anteisopentadecanoyl-CoA + AMP + Diphosphate  (cytosol)
   Genes: Blon_1054 or Blon_0427 or Blon_0607

34. fatty-acid--CoA ligase (ANTEISO17), EC 6.2.1.3
   ATP + CoA + Fatty acid (Anteiso-C17:0) <-> fa12coa,Anteiso-C17:0 CoA Anteisoheptadecanoyl-CoA + AMP + Diphosphate  (cytosol)
   Genes: Blon_1054 or Blon_0427 or Blon_0607

35. fatty-acid--CoA ligase (ISO14), EC 6.2.1.3
   ATP + CoA + Fatty acid (Iso-C14:0) <-> AMP + fa1coa,Iso-C14:0 CoA Isotetradecanoyl-CoA + Diphosphate  (cytosol)
   Genes: Blon_1054 or Blon_0427 or Blon_0607

36. fatty-acid--CoA ligase (ISO15), EC 6.2.1.3
   ATP + CoA + Fatty acid (Iso-C15:0) <-> AMP + fa3coa,Iso-C15:0 CoA Isopentadecanoyl-CoA + Diphosphate  (cytosol)
   Genes: Blon_1054 or Blon_0427 or Blon_0607

37. fatty-acid--CoA ligase (ISO16), EC 6.2.1.3
   ATP + CoA + Fatty acid (iso-C16:0) <-> AMP + fa6coa,Iso-C16:0 CoA Isohexadecanoyl-CoA + Diphosphate  (cytosol)
   Genes: Blon_1054 or Blon_0427 or Blon_0607

38. fatty-acid--CoA ligase (ISO17), EC 6.2.1.3
   ATP + CoA + Fatty acid (Iso-C17:0) <-> AMP + fa11coa, Iso-C17:0 CoA Isoheptadecanoyl-CoA + Diphosphate  (cytosol)
   Genes: Blon_1054 or Blon_0427 or Blon_0607

Genes: Blon_0148, Blon_1054, Blon_0427, Blon_0607

Subsystem: Fatty acid synthesis